428 (emmaatlls/git_repository_emma): Lipopolysaccharide Biosynthesis / Recycling
Organism: an organism or community that the file does not name
11 reactions and 11 genes.
The model file names no subsystems; reactions are grouped by the subsystem or pathway that their identifiers have in BiGG, VMH, KEGG or MetaCyc, so a group may be only a fragment of its pathway.

- D-Arabinose 5-phosphate + H2O + Phosphoenolpyruvate -> 3-Deoxy-D-manno-octulosonate 8-phosphate + Phosphate in the cytosol. 3-deoxy -D-manno-octulosonic -acid 8-phosphate synthase (EC 2.5.1.55), encoded by IHNGAE_03884. Rhea 14053, 14054; KEGG R03254; MetaNetX MNXR141202.
- H2O + 3-Deoxy-D-manno-octulosonate 8-phosphate -> 3-Deoxy-D-manno-2-octulosonate + Phosphate in the cytosol. 3-deoxy-manno-octulosonate-8-phosphatase (EC 3.1.3.45), encoded by IHNGAE_00352. Rhea 11500, 11501; MetaNetX MNXR141191.
- CTP + 3-Deoxy-D-manno-2-octulosonate -> CMP-3-deoxy-D-manno-octulosonate + Diphosphate in the cytosol. 3-deoxy-manno-octulosonate cytidylyltransferase (EC 2.7.7.38), encoded by IHNGAE_03153. Rhea 23448, 23449; MetaNetX MNXR100932.
- CMP-3-deoxy-D-manno-octulosonate + 2,3,2'3'-Tetrakis(beta-hydroxymyristoyl)-D-glucosaminyl-1,6-beta-D-glucosamine 1,4'-bisphosphate -> CMP + H+ + KDO-lipid IV(A) in the cytosol. 3-deoxy-D-manno-octulosonic acid transferase (EC 2.4.99.12), encoded by IHNGAE_02989. Rhea 28066, 28067; KEGG R04658; MetaNetX MNXR101683.
- CMP-3-deoxy-D-manno-octulosonate + KDO-lipid IV(A) -> CMP + H+ + KDO(2)-lipid IV(A) in the cytosol. 3-deoxy-D-manno-octulosonic acid transferase (EC 2.4.99.13), encoded by IHNGAE_02989. Rhea 28062, 28063; KEGG R05074, R06285; MetaNetX MNXR101684.
- (R)-3-Hydroxytetradecanoyl-[acyl-carrier protein] + UDP-N-acetyl-D-glucosamine <-> Acyl carrier protein + UDP-3-O-(3-hydroxytetradecanoyl)-N-acetylglucosamine in the cytosol. UDP-N-acetylglucosamine acyltransferase (EC 2.3.1.129), encoded by IHNGAE_03632 or IHNGAE_04043 or (IHNGAE_03632 and IHNGAE_04043). KEGG R04567; MetaNetX MNXR105028.
- H2O + UDP-3-O-(3-hydroxytetradecanoyl)-N-acetylglucosamine -> Acetate + UDP-3-O-(3-hydroxytetradecanoyl)-D-glucosamine in the cytosol. UDP-3-O-acetylglucosamine deacetylase (EC 3.5.1.108), encoded by IHNGAE_01337. Rhea 25209, 25210; KEGG R04587; MetaNetX MNXR105110.
- (R)-3-Hydroxytetradecanoyl-[acyl-carrier protein] + UDP-3-O-(3-hydroxytetradecanoyl)-D-glucosamine -> Acyl carrier protein + H+ + UDP-2,3-bis(3-hydroxytetradecanoyl)glucosamine in the cytosol. UDP-3-O-(3-hydroxymyristoyl)glucosamine acyltransferase (EC 2.3.1.191), encoded by IHNGAE_03634. KEGG R04550; MetaNetX MNXR105007.
- 2,3-Bis(3-hydroxytetradecanoyl)-beta-D-glucosaminyl 1-phosphate + UDP-2,3-bis(3-hydroxytetradecanoyl)glucosamine -> H+ + Lipid A Disaccharide + UDP in the cytosol. Lipid A disaccaride synthase (EC 2.4.1.182), encoded by IHNGAE_03631. Rhea 22668, 22669; KEGG R04606; MetaNetX MNXR101119.
- ATP + Lipid A Disaccharide -> ADP + H+ + 2,3,2'3'-Tetrakis(beta-hydroxymyristoyl)-D-glucosaminyl-1,6-beta-D-glucosamine 1,4'-bisphosphate in the cytosol. Tetraacyldisaccharide 4'kinase (EC 2.7.1.130), encoded by IHNGAE_03151. Rhea 20700, 20701; KEGG R04657; MetaNetX MNXR104762.
- H2O + UDP-2,3-bis(3-hydroxytetradecanoyl)glucosamine -> 2 H+ + 2,3-Bis(3-hydroxytetradecanoyl)-beta-D-glucosaminyl 1-phosphate + UMP in the cytosol. UDP-sugar hydrolase (EC 3.6.1.54), encoded by IHNGAE_02125. Rhea 25213, 25214; KEGG R04549; MetaNetX MNXR105170.

Genes: IHNGAE_03153, IHNGAE_00352, IHNGAE_03884, IHNGAE_03631, IHNGAE_02989, IHNGAE_03151, IHNGAE_03634, IHNGAE_03632, IHNGAE_04043, IHNGAE_01337, IHNGAE_02125